A KEGG organism pathway
Organism: Bacillus velezensis NAU-B3 (Prokaryotes > Bacteria > Bacilli > Bacillus) (part 2 of 8)
The steps and any description are KEGG's general ones. This genome's genes are matched to them by orthology.

Reaction sequence 8:
4) D-Fructose 1,6-bisphosphate <=> Glycerone phosphate + D-Glyceraldehyde 3-phosphate (R01068, EC 4.1.2.13). Catalysed by fructose-bisphosphate aldolase, class II: fbaA (BAPNAU_3629).
5) Glycerone phosphate <=> D-Glyceraldehyde 3-phosphate. D-Glyceraldehyde 3-phosphate <=> Glycerone phosphate (R01015, EC 5.3.1.1). Catalysed by triosephosphate isomerase (TIM): tpiA (BAPNAU_3312).
6) D-Glyceraldehyde 3-phosphate <=> 3-Phospho-D-glyceroyl phosphate. D-Glyceraldehyde 3-phosphate + Orthophosphate + NAD+ <=> 3-Phospho-D-glyceroyl phosphate + NADH + H+ (R01061, EC 1.2.1.12, 1.2.1.59). Catalysed by glyceraldehyde 3-phosphate dehydrogenase (phosphorylating): gapA (BAPNAU_3314); glyceraldehyde-3-phosphate dehydrogenase (NAD(P)+) (phosphorylating): gapB (BAPNAU_0947). Alternatively: D-Glyceraldehyde 3-phosphate + Orthophosphate + NADP+ <=> 3-Phospho-D-glyceroyl phosphate + NADPH + H+ (R01063, EC 1.2.1.59). Catalysed by glyceraldehyde-3-phosphate dehydrogenase (NAD(P)+) (phosphorylating): gapB.
7) 3-Phospho-D-glyceroyl phosphate <=> 3-Phospho-D-glycerate. ATP + 3-Phospho-D-glycerate <=> ADP + 3-Phospho-D-glyceroyl phosphate (R01512, EC 2.7.2.3). Catalysed by phosphoglycerate kinase: pgk (BAPNAU_3313).
8) 3-Phospho-D-glycerate <=> 2-Phospho-D-glycerate. 2-Phospho-D-glycerate <=> 3-Phospho-D-glycerate (R01518, EC 5.4.2.12). Catalysed by 2,3-bisphosphoglycerate-independent phosphoglycerate mutase: pgm3 (BAPNAU_3311).
9) 2-Phospho-D-glycerate <=> Phosphoenolpyruvate. 2-Phospho-D-glycerate <=> Phosphoenolpyruvate + H2O (R00658, EC 4.2.1.11). Catalysed by enolase 1/2/3: eno (BAPNAU_3310).
10) Phosphoenolpyruvate <=> Pyruvate. ATP + Pyruvate <=> ADP + Phosphoenolpyruvate (R00200, EC 2.7.1.40). Catalysed by pyruvate kinase: pykA (BAPNAU_0928).

Reaction sequence 9:
1) 5-Phospho-alpha-D-ribose 1-diphosphate <=> 1-(5-Phospho-D-ribosyl)-ATP. 1-(5-Phospho-D-ribosyl)-ATP + Diphosphate <=> ATP + 5-Phospho-alpha-D-ribose 1-diphosphate (R01071, EC 2.4.2.17). Catalysed by ATP phosphoribosyltransferase: hisG (BAPNAU_3403); ATP phosphoribosyltransferase regulatory subunit: hisZ (BAPNAU_3404).
2) 1-(5-Phospho-D-ribosyl)-ATP <=> Phosphoribosyl-AMP. 1-(5-Phospho-D-ribosyl)-ATP + H2O <=> Phosphoribosyl-AMP + Diphosphate (R04035, EC 3.6.1.31). Catalysed by phosphoribosyl-AMP cyclohydrolase / phosphoribosyl-ATP pyrophosphohydrolase: hisI (BAPNAU_3397).
3) Phosphoribosyl-AMP <=> 5-(5-Phospho-D-ribosylaminoformimino)-1-(5-phosphoribosyl)-imidazole-4-carboxamide. Phosphoribosyl-AMP + H2O <=> 5-(5-Phospho-D-ribosylaminoformimino)-1-(5-phosphoribosyl)-imidazole-4-carboxamide (R04037, EC 3.5.4.19). Catalysed by phosphoribosyl-AMP cyclohydrolase / phosphoribosyl-ATP pyrophosphohydrolase: hisI.
4) 5-(5-Phospho-D-ribosylaminoformimino)-1-(5-phosphoribosyl)-imidazole-4-carboxamide <=> N-(5'-Phospho-D-1'-ribulosylformimino)-5-amino-1-(5''-phospho-D-ribosyl)-4-imidazolecarboxamide (R04640, EC 5.3.1.16). Catalysed by phosphoribosylformimino-5-aminoimidazole carboxamide ribotide isomerase: hisA (BAPNAU_3399).
5) N-(5'-Phospho-D-1'-ribulosylformimino)-5-amino-1-(5''-phospho-D-ribosyl)-4-imidazolecarboxamide <=> D-erythro-1-(Imidazol-4-yl)glycerol 3-phosphate. N-(5'-Phospho-D-1'-ribulosylformimino)-5-amino-1-(5''-phospho-D-ribosyl)-4-imidazolecarboxamide + L-Glutamine <=> D-erythro-1-(Imidazol-4-yl)glycerol 3-phosphate + 1-(5'-Phosphoribosyl)-5-amino-4-imidazolecarboxamide + L-Glutamate (R04558, EC 4.3.2.10). Catalysed by imidazole glycerol-phosphate synthase subunit HisF: hisF (BAPNAU_3398); imidazole glycerol-phosphate synthase subunit HisH: hisH (BAPNAU_3400).
6) D-erythro-1-(Imidazol-4-yl)glycerol 3-phosphate <=> 3-(Imidazol-4-yl)-2-oxopropyl phosphate. D-erythro-1-(Imidazol-4-yl)glycerol 3-phosphate <=> 3-(Imidazol-4-yl)-2-oxopropyl phosphate + H2O (R03457, EC 4.2.1.19). Catalysed by imidazoleglycerol-phosphate dehydratase: hisB (BAPNAU_3401).
7) 3-(Imidazol-4-yl)-2-oxopropyl phosphate <=> L-Histidinol phosphate. L-Histidinol phosphate + 2-Oxoglutarate <=> 3-(Imidazol-4-yl)-2-oxopropyl phosphate + L-Glutamate (R03243, EC 2.6.1.9). Catalysed by histidinol-phosphate aminotransferase: hisC (BAPNAU_1509).
8) L-Histidinol phosphate <=> L-Histidinol. L-Histidinol phosphate + H2O <=> L-Histidinol + Orthophosphate (R03013, EC 3.1.3.15). Catalysed by histidinol-phosphatase (PHP family): hisJ (BAPNAU_0895).
9) L-Histidinol <=> L-Histidinal. L-Histidinol + NAD+ <=> L-Histidinal + NADH + H+ (R03012, EC 1.1.1.23). Catalysed by histidinol dehydrogenase: hisD (BAPNAU_3402).
10) L-Histidinal <=> L-Histidine. L-Histidinal + H2O + NAD+ <=> L-Histidine + NADH + H+ (R01163, EC 1.1.1.23). Catalysed by histidinol dehydrogenase: hisD.

Reaction sequence 10:
1) L-Aspartate <=> 4-Phospho-L-aspartate. ATP + L-Aspartate <=> ADP + 4-Phospho-L-aspartate (R00480, EC 2.7.2.4). Catalysed by aspartate kinase: yclM (BAPNAU_0345), lysC (BAPNAU_0999), dapG (BAPNAU_2091).
2) 4-Phospho-L-aspartate <=> L-Aspartate 4-semialdehyde. L-Aspartate 4-semialdehyde + Orthophosphate + NADP+ <=> 4-Phospho-L-aspartate + NADPH + H+ (R02291, EC 1.2.1.11). Catalysed by aspartate-semialdehyde dehydrogenase: asd (BAPNAU_2092).
3) L-Aspartate 4-semialdehyde <=> (2S,4S)-4-Hydroxy-2,3,4,5-tetrahydrodipicolinate. L-Aspartate 4-semialdehyde + Pyruvate <=> (2S,4S)-4-Hydroxy-2,3,4,5-tetrahydrodipicolinate + H2O (R10147, EC 4.3.3.7). Catalysed by 4-hydroxy-tetrahydrodipicolinate synthase: dapA1 (BAPNAU_0496), dapA3 (BAPNAU_2090).
4) (2S,4S)-4-Hydroxy-2,3,4,5-tetrahydrodipicolinate <=> 2,3,4,5-Tetrahydrodipicolinate. 2,3,4,5-Tetrahydrodipicolinate + NAD+ + H2O <=> (2S,4S)-4-Hydroxy-2,3,4,5-tetrahydrodipicolinate + NADH + H+ (R04198, EC 1.17.1.8). Catalysed by 4-hydroxy-tetrahydrodipicolinate reductase: dapB (BAPNAU_1523). Alternatively: 2,3,4,5-Tetrahydrodipicolinate + NADP+ + H2O <=> (2S,4S)-4-Hydroxy-2,3,4,5-tetrahydrodipicolinate + NADPH + H+ (R04199, EC 1.17.1.8). Catalysed by 4-hydroxy-tetrahydrodipicolinate reductase: dapB.
5) 2,3,4,5-Tetrahydrodipicolinate <=> N-Acetyl-L-2-amino-6-oxopimelate. 2,3,4,5-Tetrahydrodipicolinate + Acetyl-CoA + H2O <=> N-Acetyl-L-2-amino-6-oxopimelate + CoA (R04364, EC 2.3.1.89). Catalysed by tetrahydrodipicolinate N-acetyltransferase: ykuQ (BAPNAU_2362).
6) N-Acetyl-L-2-amino-6-oxopimelate <=> N6-Acetyl-LL-2,6-diaminoheptanedioate. N6-Acetyl-LL-2,6-diaminoheptanedioate + 2-Oxoglutarate <=> N-Acetyl-L-2-amino-6-oxopimelate + L-Glutamate (R04467, EC 2.6.1.-). Catalysed by aminotransferase: patA (BAPNAU_2381).
7) N6-Acetyl-LL-2,6-diaminoheptanedioate <=> LL-2,6-Diaminoheptanedioate. N6-Acetyl-LL-2,6-diaminoheptanedioate + H2O <=> Acetate + LL-2,6-Diaminoheptanedioate (R02733, EC 3.5.1.47). Catalysed by N-acetyldiaminopimelate deacetylase: ykuR (BAPNAU_2361).
8) LL-2,6-Diaminoheptanedioate <=> meso-2,6-Diaminoheptanedioate (R02735, EC 5.1.1.7). Catalysed by diaminopimelate epimerase: dapF (BAPNAU_3108).
9) meso-2,6-Diaminoheptanedioate <=> L-Lysine. meso-2,6-Diaminoheptanedioate <=> L-Lysine + CO2 (R00451, EC 4.1.1.20). Catalysed by diaminopimelate decarboxylase: lysA1 (BAPNAU_1438).

Reaction sequence 11 (genes listed for only part of it):
1) L-Aspartate <=> 4-Phospho-L-aspartate. Reaction R00480 (yclM, lysC, dapG), as in step 1 of reaction sequence 10.
2) 4-Phospho-L-aspartate <=> L-Aspartate 4-semialdehyde. Reaction R02291 (asd), as in step 2 of reaction sequence 10.
3) L-Aspartate 4-semialdehyde <=> L-Homoserine. L-Homoserine + NAD+ <=> L-Aspartate 4-semialdehyde + NADH + H+ (R01773, EC 1.1.1.3). Catalysed by homoserine dehydrogenase: hom (BAPNAU_3117). Alternatively: L-Homoserine + NADP+ <=> L-Aspartate 4-semialdehyde + NADPH + H+ (R01775, EC 1.1.1.3). Catalysed by homoserine dehydrogenase: hom.
4) L-Homoserine <=> O-Succinyl-L-homoserine. Succinyl-CoA + L-Homoserine <=> CoA + O-Succinyl-L-homoserine (R01777, EC 2.3.1.46). Catalysed by homoserine O-succinyltransferase/O-acetyltransferase: metA (BAPNAU_1724).
5) O-Succinyl-L-homoserine <=> L-Cystathionine. O-Succinyl-L-homoserine + L-Cysteine <=> L-Cystathionine + Succinate (R03260, EC 2.5.1.48). Catalysed by cystathionine gamma-synthase: yjcI (BAPNAU_2601).
6) From the product of step 3: L-Homoserine <=> O-Phospho-L-homoserine. ATP + L-Homoserine <=> ADP + O-Phospho-L-homoserine (R01771, EC 2.7.1.39). Catalysed by homoserine kinase: thrB (BAPNAU_3115).
7) O-Phospho-L-homoserine <=> L-Cystathionine. Reaction R13363. No gene is listed for this step.
8) L-Cystathionine <=> L-Homocysteine. L-Cystathionine + H2O <=> L-Homocysteine + Ammonia + Pyruvate (R01286, EC 4.4.1.13). Catalysed by cysteine-S-conjugate beta-lyase: yjcJ (BAPNAU_2600); cysteine-S-conjugate beta-lyase: patB (BAPNAU_3031).
9) L-Homocysteine <=> L-Methionine. 5-Methyltetrahydrofolate + L-Homocysteine <=> Tetrahydrofolate + L-Methionine (R00946, EC 2.1.1.13). Catalysed by methionine synthase / methylenetetrahydrofolate reductase (NADH): yitJ (BAPNAU_2694). Alternatively: 5-Methyltetrahydropteroyltri-L-glutamate + L-Homocysteine <=> Tetrahydropteroyltri-L-glutamate + L-Methionine (R04405, EC 2.1.1.14). Catalysed by 5-methyltetrahydropteroyltriglutamate--homocysteine methyltransferase: metE (BAPNAU_2461).

Reaction sequence 12:
1) GTP <=> 2,5-Diamino-6-(5-phospho-D-ribosylamino)pyrimidin-4(3H)-one. GTP + 4 H2O <=> Formate + 2,5-Diamino-6-(5-phospho-D-ribosylamino)pyrimidin-4(3H)-one + 2 Orthophosphate (R00425, EC 3.5.4.25). Catalysed by 3,4-dihydroxy 2-butanone 4-phosphate synthase / GTP cyclohydrolase II: ribA (BAPNAU_1447).
2) 2,5-Diamino-6-(5-phospho-D-ribosylamino)pyrimidin-4(3H)-one <=> 5-Amino-6-(5'-phosphoribosylamino)uracil. 2,5-Diamino-6-(5-phospho-D-ribosylamino)pyrimidin-4(3H)-one + H2O <=> 5-Amino-6-(5'-phosphoribosylamino)uracil + Ammonia (R03459, EC 3.5.4.26). Catalysed by diaminohydroxyphosphoribosylaminopyrimidine deaminase / 5-amino-6-(5-phosphoribosylamino)uracil reductase: ribD (BAPNAU_1445).
3) 5-Amino-6-(5'-phosphoribosylamino)uracil <=> 5-Amino-6-(5'-phospho-D-ribitylamino)uracil. 5-Amino-6-(5'-phospho-D-ribitylamino)uracil + NADP+ <=> 5-Amino-6-(5'-phosphoribosylamino)uracil + NADPH + H+ (R03458, EC 1.1.1.193). Catalysed by diaminohydroxyphosphoribosylaminopyrimidine deaminase / 5-amino-6-(5-phosphoribosylamino)uracil reductase: ribD.
4) 5-Amino-6-(5'-phospho-D-ribitylamino)uracil <=> 5-Amino-6-(1-D-ribitylamino)uracil. 5-Amino-6-(5'-phospho-D-ribitylamino)uracil + H2O <=> 5-Amino-6-(1-D-ribitylamino)uracil + Orthophosphate (R07280, EC 3.1.3.104). Catalysed by 5-amino-6-(5-phospho-D-ribitylamino)uracil phosphatase: BAPNAU_0369, BAPNAU_2682, ywtE (BAPNAU_3495).
5) New starting compound: D-Ribulose 5-phosphate <=> L-3,4-Dihydroxybutan-2-one 4-phosphate. D-Ribulose 5-phosphate <=> L-3,4-Dihydroxybutan-2-one 4-phosphate + Formate (R07281, EC 4.1.99.12). Catalysed by 3,4-dihydroxy 2-butanone 4-phosphate synthase / GTP cyclohydrolase II: ribA.
6) 5-Amino-6-(1-D-ribitylamino)uracil + L-3,4-Dihydroxybutan-2-one 4-phosphate <=> 6,7-Dimethyl-8-(D-ribityl)lumazine. 5-Amino-6-(1-D-ribitylamino)uracil + L-3,4-Dihydroxybutan-2-one 4-phosphate <=> 6,7-Dimethyl-8-(D-ribityl)lumazine + 2 H2O + Orthophosphate (R04457, EC 2.5.1.78). Catalysed by 6,7-dimethyl-8-ribityllumazine synthase: ribH (BAPNAU_1448).
7) 6,7-Dimethyl-8-(D-ribityl)lumazine <=> Riboflavin. 2 6,7-Dimethyl-8-(D-ribityl)lumazine <=> Riboflavin + 5-Amino-6-(1-D-ribitylamino)uracil (R00066, EC 2.5.1.9). Catalysed by riboflavin synthase: ribE (BAPNAU_1446).
8) Riboflavin <=> FMN. ATP + Riboflavin <=> ADP + FMN (R00549, EC 2.7.1.26). Catalysed by riboflavin kinase / FMN adenylyltransferase: ribC (BAPNAU_2100).
9) FMN <=> FAD. ATP + FMN <=> Diphosphate + FAD (R00161, EC 2.7.7.2). Catalysed by riboflavin kinase / FMN adenylyltransferase: ribC.

Reaction sequence 13:
1) Oxaloacetate <=> Phosphoenolpyruvate. ATP + Oxaloacetate <=> ADP + Phosphoenolpyruvate + CO2 (R00341, EC 4.1.1.49). Catalysed by phosphoenolpyruvate carboxykinase (ATP): pckA (BAPNAU_2921).
2) Phosphoenolpyruvate <=> 2-Phospho-D-glycerate. Reaction R00658 (eno), as in step 9 of reaction sequence 8.
3) 2-Phospho-D-glycerate <=> 3-Phospho-D-glycerate. Reaction R01518 (pgm3), as in step 8 of reaction sequence 8.
4) 3-Phospho-D-glycerate <=> 3-Phospho-D-glyceroyl phosphate. Reaction R01512 (pgk), as in step 7 of reaction sequence 8.
5) 3-Phospho-D-glyceroyl phosphate <=> D-Glyceraldehyde 3-phosphate. Reaction R01061 (gapA, gapB), as in step 6 of reaction sequence 8. Alternatively: Reaction R01063 (gapB), as in step 6 of reaction sequence 8.
6) D-Glyceraldehyde 3-phosphate <=> Glycerone phosphate. Reaction R01015 (tpiA), as in step 5 of reaction sequence 8.
7) Glycerone phosphate + D-Glyceraldehyde 3-phosphate <=> D-Fructose 1,6-bisphosphate. Reaction R01068 (fbaA), as in step 4 of reaction sequence 8.
8) D-Fructose 1,6-bisphosphate <=> D-Fructose 6-phosphate. D-Fructose 1,6-bisphosphate + H2O <=> D-Fructose 6-phosphate + Orthophosphate (R00762, EC 3.1.3.11). Catalysed by fructose-1,6-bisphosphatase II: glpX (BAPNAU_3626); fructose-1,6-bisphosphatase III: fbpB (BAPNAU_3892).

Reaction sequence 14:
1) Chorismate <=> Isochorismate (R01717, EC 5.4.4.2). Catalysed by isochorismate synthase: dhbC (BAPNAU_3083); menaquinone-specific isochorismate synthase: menF (BAPNAU_2948).
2) Isochorismate <=> 2-Succinyl-5-enolpyruvyl-6-hydroxy-3-cyclohexene-1-carboxylate. Isochorismate + 2-Oxoglutarate <=> 2-Succinyl-5-enolpyruvyl-6-hydroxy-3-cyclohexene-1-carboxylate + CO2 (R08165, EC 2.2.1.9). Catalysed by 2-succinyl-5-enolpyruvyl-6-hydroxy-3-cyclohexene-1-carboxylate synthase: menD (BAPNAU_2947).
3) 2-Succinyl-5-enolpyruvyl-6-hydroxy-3-cyclohexene-1-carboxylate <=> (1R,6R)-6-Hydroxy-2-succinylcyclohexa-2,4-diene-1-carboxylate. 2-Succinyl-5-enolpyruvyl-6-hydroxy-3-cyclohexene-1-carboxylate <=> (1R,6R)-6-Hydroxy-2-succinylcyclohexa-2,4-diene-1-carboxylate + Pyruvate (R08166, EC 4.2.99.20). Catalysed by 2-succinyl-6-hydroxy-2,4-cyclohexadiene-1-carboxylate synthase: ytxM (BAPNAU_2946).
4) (1R,6R)-6-Hydroxy-2-succinylcyclohexa-2,4-diene-1-carboxylate <=> 2-Succinylbenzoate. 2-Succinylbenzoate + H2O <=> (1R,6R)-6-Hydroxy-2-succinylcyclohexa-2,4-diene-1-carboxylate (R04031, EC 4.2.1.113). Catalysed by o-succinylbenzoate synthase: menC (BAPNAU_2943).
5) 2-Succinylbenzoate <=> 2-Succinylbenzoyl-CoA. ATP + 2-Succinylbenzoate + CoA <=> AMP + Diphosphate + 2-Succinylbenzoyl-CoA (R04030, EC 6.2.1.26). Catalysed by o-succinylbenzoate---CoA ligase: menE (BAPNAU_2944).
6) 2-Succinylbenzoyl-CoA <=> 1,4-Dihydroxy-2-naphthoyl-CoA. 2-Succinylbenzoyl-CoA <=> 1,4-Dihydroxy-2-naphthoyl-CoA + H2O (R07263, EC 4.1.3.36). Catalysed by naphthoate synthase: menB (BAPNAU_2945).
7) 1,4-Dihydroxy-2-naphthoyl-CoA <=> 1,4-Dihydroxy-2-naphthoate. 1,4-Dihydroxy-2-naphthoyl-CoA + H2O <=> 1,4-Dihydroxy-2-naphthoate + CoA (R07262, EC 3.1.2.28). Catalysed by 1,4-dihydroxy-2-naphthoyl-CoA hydrolase: BAPNAU_3053.
8) 1,4-Dihydroxy-2-naphthoate + all-trans-Polyprenyl diphosphate <=> Demethylmenaquinol. all-trans-Polyprenyl diphosphate + 1,4-Dihydroxy-2-naphthoate <=> Demethylmenaquinol + Diphosphate + CO2 (R10757, EC 2.5.1.74). Catalysed by 1,4-dihydroxy-2-naphthoate polyprenyltransferase: menA (BAPNAU_3765).
9) Demethylmenaquinol <=> Menaquinol. Demethylmenaquinol + S-Adenosyl-L-methionine <=> Menaquinol + S-Adenosyl-L-homocysteine (R09736, EC 2.1.1.163). Catalysed by demethylmenaquinone methyltransferase / 2-methoxy-6-polyprenyl-1,4-benzoquinol methylase: ubiE (BAPNAU_1496).

Reaction sequence 15:
1) D-Glyceraldehyde 3-phosphate + Pyruvate <=> 1-Deoxy-D-xylulose 5-phosphate. Pyruvate + D-Glyceraldehyde 3-phosphate <=> 1-Deoxy-D-xylulose 5-phosphate + CO2 (R05636, EC 2.2.1.7). Catalysed by 1-deoxy-D-xylulose-5-phosphate synthase: dxs (BAPNAU_1322).
2) 1-Deoxy-D-xylulose 5-phosphate <=> 2-C-Methyl-D-erythritol 4-phosphate. 2-C-Methyl-D-erythritol 4-phosphate + NADP+ <=> 1-Deoxy-D-xylulose 5-phosphate + NADPH + H+ (R05688, EC 1.1.1.267). Catalysed by 1-deoxy-D-xylulose-5-phosphate reductoisomerase: dxr (BAPNAU_2112).
3) 2-C-Methyl-D-erythritol 4-phosphate <=> 4-(Cytidine 5'-diphospho)-2-C-methyl-D-erythritol. 2-C-Methyl-D-erythritol 4-phosphate + CTP <=> 4-(Cytidine 5'-diphospho)-2-C-methyl-D-erythritol + Diphosphate (R05633, EC 2.7.7.60). Catalysed by 2-C-methyl-D-erythritol 4-phosphate cytidylyltransferase: ispD (BAPNAU_0089).
4) 4-(Cytidine 5'-diphospho)-2-C-methyl-D-erythritol <=> 2-Phospho-4-(cytidine 5'-diphospho)-2-C-methyl-D-erythritol. 4-(Cytidine 5'-diphospho)-2-C-methyl-D-erythritol + ATP <=> 2-Phospho-4-(cytidine 5'-diphospho)-2-C-methyl-D-erythritol + ADP (R05634, EC 2.7.1.148). Catalysed by 4-diphosphocytidyl-2-C-methyl-D-erythritol kinase: ipk (BAPNAU_0046).
5) 2-Phospho-4-(cytidine 5'-diphospho)-2-C-methyl-D-erythritol <=> 2-C-Methyl-D-erythritol 2,4-cyclodiphosphate. 2-Phospho-4-(cytidine 5'-diphospho)-2-C-methyl-D-erythritol <=> 2-C-Methyl-D-erythritol 2,4-cyclodiphosphate + CMP (R05637, EC 4.6.1.12). Catalysed by 2-C-methyl-D-erythritol 2,4-cyclodiphosphate synthase: ispF (BAPNAU_0090).
6) 2-C-Methyl-D-erythritol 2,4-cyclodiphosphate <=> 1-Hydroxy-2-methyl-2-butenyl 4-diphosphate. 2-C-Methyl-D-erythritol 2,4-cyclodiphosphate + 2 Reduced ferredoxin <=> 1-Hydroxy-2-methyl-2-butenyl 4-diphosphate + H2O + 2 Oxidized ferredoxin (R08689, EC 1.17.7.1). Catalysed by (E)-4-hydroxy-3-methylbut-2-enyl-diphosphate synthase: ispG (BAPNAU_1245). Alternatively: 1-Hydroxy-2-methyl-2-butenyl 4-diphosphate + H2O + Oxidized flavodoxin <=> 2-C-Methyl-D-erythritol 2,4-cyclodiphosphate + Reduced flavodoxin (R10859, EC 1.17.7.3). Catalysed by (E)-4-hydroxy-3-methylbut-2-enyl-diphosphate synthase: ispG.
7) 1-Hydroxy-2-methyl-2-butenyl 4-diphosphate <=> Isopentenyl diphosphate. 1-Hydroxy-2-methyl-2-butenyl 4-diphosphate + 2 Reduced ferredoxin + 2 H+ <=> Isopentenyl diphosphate + 2 Oxidized ferredoxin + H2O (R05884, EC 1.17.7.4). Catalysed by 4-hydroxy-3-methylbut-2-en-1-yl diphosphate reductase: ispH (BAPNAU_1236).
8) Isopentenyl diphosphate <=> Dimethylallyl diphosphate (R01123, EC 5.3.3.2). Catalysed by isopentenyl-diphosphate Delta-isomerase: fni (BAPNAU_1484).

Reaction sequence 16:
1) L-Glutamyl-tRNA(Glu) <=> (S)-4-Amino-5-oxopentanoate. L-Glutamyl-tRNA(Glu) + NADPH + H+ <=> (S)-4-Amino-5-oxopentanoate + tRNA(Glu) + NADP+ (R04109, EC 1.2.1.70). Catalysed by glutamyl-tRNA reductase: hemA (BAPNAU_1035).
2) (S)-4-Amino-5-oxopentanoate <=> 5-Aminolevulinate. 5-Aminolevulinate <=> (S)-4-Amino-5-oxopentanoate (R02272, EC 5.4.3.8). Catalysed by glutamate-1-semialdehyde 2,1-aminomutase: gsaB (BAPNAU_0811), hemL (BAPNAU_1040).
3) 5-Aminolevulinate <=> Porphobilinogen. 2 5-Aminolevulinate <=> Porphobilinogen + 2 H2O (R00036, EC 4.2.1.24). Catalysed by porphobilinogen synthase: hemB (BAPNAU_1039).
4) Porphobilinogen <=> Hydroxymethylbilane. 4 Porphobilinogen + H2O <=> Hydroxymethylbilane + 4 Ammonia (R00084, EC 2.5.1.61). Catalysed by hydroxymethylbilane synthase: hemC (BAPNAU_1037).
5) Hydroxymethylbilane <=> Uroporphyrinogen III. Hydroxymethylbilane <=> Uroporphyrinogen III + H2O (R03165, EC 4.2.1.75). Catalysed by uroporphyrinogen-III synthase: hemD1 (BAPNAU_1038), hemD3 (BAPNAU_2559); uroporphyrinogen III methyltransferase / synthase: nasF (BAPNAU_0292).
6) Uroporphyrinogen III <=> Coproporphyrinogen III. Uroporphyrinogen III <=> Coproporphyrinogen III + 4 CO2 (R03197, EC 4.1.1.37). Catalysed by uroporphyrinogen decarboxylase: hemE (BAPNAU_2764).
7) Coproporphyrinogen III <=> Coproporphyrin III. Coproporphyrinogen III + 3 Oxygen <=> Coproporphyrin III + 3 Hydrogen peroxide (R04178, EC 1.3.3.15). Catalysed by protoporphyrinogen/coproporphyrinogen III oxidase: hemY2 (BAPNAU_2762).
8) Coproporphyrin III <=> Fe-coproporphyrin III. Fe-coproporphyrin III + 2 H+ <=> Coproporphyrin III + Fe2+ (R11329, EC 4.99.1.9). Catalysed by protoporphyrin/coproporphyrin ferrochelatase: hemH (BAPNAU_2763).
9) Fe-coproporphyrin III <=> Heme. Fe-coproporphyrin III + 2 Hydrogen peroxide <=> Heme + 2 CO2 + 4 H2O (R11522, EC 1.3.98.5). Catalysed by hydrogen peroxide-dependent heme synthase: ywfI (BAPNAU_3682).

Reaction sequence 17:
1) Sulfur-carrier protein <=> Adenylyl-[sulfur-carrier protein]. Sulfur-carrier protein + ATP <=> Adenylyl-[sulfur-carrier protein] + Diphosphate (R07459, EC 2.7.7.73). Catalysed by sulfur carrier protein ThiS adenylyltransferase: thiF (BAPNAU_2624).
2) Adenylyl-[sulfur-carrier protein] <=> Thiocarboxy-[sulfur-carrier protein]. [Enzyme]-S-sulfanylcysteine + Adenylyl-[sulfur-carrier protein] + Reduced acceptor <=> AMP + Thiocarboxy-[sulfur-carrier protein] + [Enzyme]-cysteine + Acceptor (R07461, EC 2.8.1.4). Catalysed by tRNA uracil 4-sulfurtransferase: thiI (BAPNAU_0899).
3) New starting compound: Glycine <=> Iminoglycine. Glycine + Oxygen <=> Iminoglycine + Hydrogen peroxide (R07463, EC 1.4.3.19). Catalysed by glycine oxidase: goxB (BAPNAU_2627).
4) 1-Deoxy-D-xylulose 5-phosphate + Iminoglycine + Thiocarboxy-[sulfur-carrier protein] <=> 2-[(2R,5Z)-2-Carboxy-4-methylthiazol-5(2H)-ylidene]ethyl phosphate. 1-Deoxy-D-xylulose 5-phosphate + Iminoglycine + Thiocarboxy-[sulfur-carrier protein] <=> 2-[(2R,5Z)-2-Carboxy-4-methylthiazol-5(2H)-ylidene]ethyl phosphate + Sulfur-carrier protein + 2 H2O (R10247, EC 2.8.1.10). Catalysed by thiazole synthase: thiG (BAPNAU_2625).
5) 2-[(2R,5Z)-2-Carboxy-4-methylthiazol-5(2H)-ylidene]ethyl phosphate <=> 2-(2-Carboxy-4-methylthiazol-5-yl)ethyl phosphate (R09977, EC 5.3.99.10). Catalysed by thiazole tautomerase (transcriptional regulator TenI): tenI (BAPNAU_2628).
6) New starting compound: Aminoimidazole ribotide <=> 4-Amino-2-methyl-5-(phosphooxymethyl)pyrimidine. Aminoimidazole ribotide + S-Adenosyl-L-methionine <=> 4-Amino-2-methyl-5-(phosphooxymethyl)pyrimidine + 5'-Deoxyadenosine + L-Methionine + Formate + CO (R03472, EC 4.1.99.17). Catalysed by phosphomethylpyrimidine synthase: thiC (BAPNAU_0819).
7) 4-Amino-2-methyl-5-(phosphooxymethyl)pyrimidine <=> 4-Amino-5-hydroxymethyl-2-methylpyrimidine diphosphate. ATP + 4-Amino-2-methyl-5-(phosphooxymethyl)pyrimidine <=> ADP + 4-Amino-5-hydroxymethyl-2-methylpyrimidine diphosphate (R04509, EC 2.7.4.7). Catalysed by hydroxymethylpyrimidine/phosphomethylpyrimidine kinase: yjbV (BAPNAU_2623).
8) 4-Amino-5-hydroxymethyl-2-methylpyrimidine diphosphate + 2-(2-Carboxy-4-methylthiazol-5-yl)ethyl phosphate <=> Thiamin monophosphate. 4-Amino-5-hydroxymethyl-2-methylpyrimidine diphosphate + 2-(2-Carboxy-4-methylthiazol-5-yl)ethyl phosphate <=> Thiamin monophosphate + Diphosphate + CO2 (R10712, EC 2.5.1.3). Catalysed by thiamine-phosphate pyrophosphorylase: thiE (BAPNAU_3749).
9) Thiamin monophosphate <=> Thiamin diphosphate. ATP + Thiamin monophosphate <=> ADP + Thiamin diphosphate (R00617, EC 2.7.4.16). Catalysed by thiamine-monophosphate kinase: thiL (BAPNAU_0555).

Reaction sequence 18:
1) ADP <=> dADP. dADP + Thioredoxin disulfide + H2O <=> Thioredoxin + ADP (R02017, EC 1.17.4.1). Catalysed by ribonucleoside-diphosphate reductase alpha chain: nrdE1 (BAPNAU_1678), nrdE3 (BAPNAU_2026); ribonucleoside-diphosphate reductase beta chain: nrdF1 (BAPNAU_1679), nrdF3 (BAPNAU_2025).
2) dADP <=> dATP. ATP + dADP <=> ADP + dATP (R01137, EC 2.7.4.6). Catalysed by nucleoside-diphosphate kinase: ndk (BAPNAU_1498).
3) New starting compound: GDP <=> dGDP. dGDP + Thioredoxin disulfide + H2O <=> GDP + Thioredoxin (R02019, EC 1.17.4.1). Catalysed by ribonucleoside-diphosphate reductase alpha chain: nrdE1, nrdE3; ribonucleoside-diphosphate reductase beta chain: nrdF1, nrdF3.
4) dGDP <=> dGTP. ATP + dGDP <=> ADP + dGTP (R01857, EC 2.7.4.6). Catalysed by nucleoside-diphosphate kinase: ndk.
5) New starting compound: CDP <=> dCDP. dCDP + Thioredoxin disulfide + H2O <=> Thioredoxin + CDP (R02024, EC 1.17.4.1). Catalysed by ribonucleoside-diphosphate reductase alpha chain: nrdE1, nrdE3; ribonucleoside-diphosphate reductase beta chain: nrdF1, nrdF3.
6) dCDP <=> dCTP. ATP + dCDP <=> ADP + dCTP (R02326, EC 2.7.4.6). Catalysed by nucleoside-diphosphate kinase: ndk.
7) New starting compound: UDP <=> dUDP. dUDP + Thioredoxin disulfide + H2O <=> Thioredoxin + UDP (R02018, EC 1.17.4.1). Catalysed by ribonucleoside-diphosphate reductase alpha chain: nrdE1, nrdE3; ribonucleoside-diphosphate reductase beta chain: nrdF1, nrdF3.
8) dUDP <=> dUTP. ATP + dUDP <=> ADP + dUTP (R02331, EC 2.7.4.6). Catalysed by nucleoside-diphosphate kinase: ndk.

Reaction sequence 19:
1) L-Glutamyl-tRNA(Glu) <=> (S)-4-Amino-5-oxopentanoate. Reaction R04109 (hemA), as in step 1 of reaction sequence 16.
2) (S)-4-Amino-5-oxopentanoate <=> 5-Aminolevulinate. Reaction R02272 (gsaB, hemL), as in step 2 of reaction sequence 16.
3) 5-Aminolevulinate <=> Porphobilinogen. Reaction R00036 (hemB), as in step 3 of reaction sequence 16.
4) Porphobilinogen <=> Hydroxymethylbilane. Reaction R00084 (hemC), as in step 4 of reaction sequence 16.
5) Hydroxymethylbilane <=> Uroporphyrinogen III. Reaction R03165 (hemD1, hemD3, nasF), as in step 5 of reaction sequence 16.
6) Uroporphyrinogen III <=> Precorrin 2. 2 S-Adenosyl-L-methionine + Uroporphyrinogen III <=> 2 S-Adenosyl-L-homocysteine + Precorrin 2 (R03194, EC 2.1.1.107). Catalysed by uroporphyrin-III C-methyltransferase: cysG (BAPNAU_2209); uroporphyrinogen III methyltransferase / synthase: nasF.
7) Precorrin 2 <=> Sirohydrochlorin. Precorrin 2 + NAD+ <=> Sirohydrochlorin + NADH + H+ (R03947, EC 1.3.1.76). Catalysed by precorrin-2 dehydrogenase: ylnF (BAPNAU_2207).
8) Sirohydrochlorin <=> Siroheme. Siroheme + 2 H+ <=> Fe2+ + Sirohydrochlorin (R02864, EC 4.99.1.4). Catalysed by sirohydrochlorin ferrochelatase: sirB (BAPNAU_2208).

Reaction sequence 20:
1) GTP <=> Formamidopyrimidine nucleoside triphosphate. Reaction R00428 (folE), as in step 1 of reaction sequence 2.
2) Formamidopyrimidine nucleoside triphosphate <=> 2,5-Diaminopyrimidine nucleoside triphosphate. Reaction R05046 (folE), as in step 2 of reaction sequence 2.
3) 2,5-Diaminopyrimidine nucleoside triphosphate <=> 2,5-Diamino-6-(5'-triphosphoryl-3',4'-trihydroxy-2'-oxopentyl)-amino-4-oxopyrimidine. Reaction R05048 (folE), as in step 3 of reaction sequence 2.
4) 2,5-Diamino-6-(5'-triphosphoryl-3',4'-trihydroxy-2'-oxopentyl)-amino-4-oxopyrimidine <=> 7,8-Dihydroneopterin 3'-triphosphate. Reaction R04639 (folE), as in step 4 of reaction sequence 2.
5) 7,8-Dihydroneopterin 3'-triphosphate <=> 6-Carboxy-5,6,7,8-tetrahydropterin. 7,8-Dihydroneopterin 3'-triphosphate + H2O <=> 6-Carboxy-5,6,7,8-tetrahydropterin + Acetaldehyde + Triphosphate (R09959, EC 4.1.2.50). Catalysed by 6-pyruvoyltetrahydropterin/6-carboxytetrahydropterin synthase: queD (BAPNAU_2413).
6) 6-Carboxy-5,6,7,8-tetrahydropterin <=> 7-Carboxy-7-carbaguanine. 6-Carboxy-5,6,7,8-tetrahydropterin <=> 7-Carboxy-7-carbaguanine + Ammonia (R10002, EC 4.3.99.3). Catalysed by 7-carboxy-7-deazaguanine synthase: queE (BAPNAU_2412).
7) 7-Carboxy-7-carbaguanine <=> 7-Cyano-7-carbaguanine. 2 ATP + Ammonia + 7-Carboxy-7-carbaguanine <=> 2 AMP + 2 Diphosphate + 7-Cyano-7-carbaguanine (R09978, EC 6.3.4.20). Catalysed by 7-cyano-7-deazaguanine synthase: queC (BAPNAU_2414).
8) 7-Cyano-7-carbaguanine <=> 7-Aminomethyl-7-carbaguanine. 7-Aminomethyl-7-carbaguanine + 2 NADP+ <=> 7-Cyano-7-carbaguanine + 2 NADPH + 2 H+ (R07605, EC 1.7.1.13). Catalysed by 7-cyano-7-deazaguanine reductase: ykvM (BAPNAU_2408), queF (BAPNAU_2411).

Reaction sequence 21:
1) Phosphoenolpyruvate + D-Erythrose 4-phosphate <=> 2-Dehydro-3-deoxy-D-arabino-heptonate 7-phosphate. Phosphoenolpyruvate + D-Erythrose 4-phosphate + H2O <=> 2-Dehydro-3-deoxy-D-arabino-heptonate 7-phosphate + Orthophosphate (R01826, EC 2.5.1.54). Catalysed by 3-deoxy-7-phosphoheptulonate synthase / chorismate mutase: aroA (BAPNAU_0868).
2) 2-Dehydro-3-deoxy-D-arabino-heptonate 7-phosphate <=> 3-Dehydroquinate. 2-Dehydro-3-deoxy-D-arabino-heptonate 7-phosphate <=> 3-Dehydroquinate + Orthophosphate (R03083, EC 4.2.3.4). Catalysed by 3-dehydroquinate synthase: aroB (BAPNAU_1501).
3) 3-Dehydroquinate <=> 3-Dehydroshikimate. 3-Dehydroquinate <=> 3-Dehydroshikimate + H2O (R03084, EC 4.2.1.10). Catalysed by 3-dehydroquinate dehydratase I: aroD (BAPNAU_0735).

This pathway is Metabolic pathways - Bacillus velezensis NAU-B3.
KEGG pathway bamb01100
